Cardiolipin Biosynthesis CL(18:4(6Z,9Z,12Z,15Z)/14:0/20:2(11Z,14Z)/22:5(7Z,10Z,13Z,16Z,19Z)) (SMP0659494)

Organism: Rattus norvegicus
Category: Metabolite Pathway / Metabolic

Summary:
Cardiolipin (CL) is an important component of the inner mitochondrial membrane where it constitutes about 20% of the total lipid composition. It is essential for the optimal function of numerous enzymes that are involved in mitochondrial energy metabolism (Wikipedia). Cardiolipin biosynthesis occurs mainly in the mitochondria, but there also exists an alternative synthesis route for CDP-diacylglycerol that takes place in the endoplasmic reticulum. This second route may supplement this pathway. All membrane-localized enzymes are coloured dark green in the image. First, dihydroxyacetone phosphate (or glycerone phosphate) from glycolysis is used by the cytosolic enzyme glycerol-3-phosphate dehydrogenase [NAD(+)] to synthesize sn-glycerol 3-phosphate. Second, the mitochondrial outer membrane enzyme glycerol-3-phosphate acyltransferase esterifies an acyl-group to the sn-1 position of sn-glycerol 3-phosphate to form 1-acyl-sn-glycerol 3-phosphate (lysophosphatidic acid or LPA). Third, the enzyme 1-acyl-sn-glycerol-3-phosphate acyltransferase converts LPA into phosphatidic acid (PA or 1,2-diacyl-sn-glycerol 3-phosphate) by esterifying an acyl-group to the sn-2 position of the glycerol backbone. PA is then transferred to the inner mitochondrial membrane to continue cardiolipin synthesis. Fourth, magnesium-dependent phosphatidate cytidylyltransferase catalyzes the conversion of PA into CDP-diacylglycerol. Fifth, CDP-diacylglycerol--glycerol-3-phosphate 3-phosphatidyltransferase synthesizes phosphatidylglycerophosphate (PGP). Sixth, phosphatidylglycerophosphatase and protein-tyrosine phosphatase dephosphorylates PGP to form phosphatidylglycerol (PG). Last, cardiolipin synthase catalyzes the synthesis of cardiolipin by transferring a phosphatidyl group from a second CDP-diacylglycerol to PG. It requires a divalent metal cation cofactor.

References:
PMID 15057822, PMID 22673903, PMID 15489334, PMID 15632090